Pathway: Degradation of aromatic compounds - Kushneria phosphatilytica
KEGG pathway kuy01220
Organism: Kushneria phosphatilytica (Prokaryotes > Bacteria > other Gammaproteobacteria > Kushneria)
The steps and any description are KEGG's general ones. This genome's genes are matched to them by orthology.
Class: Pathway map

Reactions
  2-Hydroxymuconate <=> gamma-Oxalocrotonate (R03966, EC 5.3.2.6). Catalysed by 4-oxalocrotonate tautomerase: FY550_04550.
  2-Hydroxy-5-methyl-cis,cis-muconate <=> 2-Oxo-5-methyl-cis-muconate (R05389, EC 5.3.2.6). Catalysed by 4-oxalocrotonate tautomerase: FY550_04550.
  trans-Cinnamate => cis-3-(3-Carboxyethenyl)-3,5-cyclohexadiene-1,2-diol. trans-Cinnamate + Oxygen + NADH + H+ <=> cis-3-(3-Carboxyethenyl)-3,5-cyclohexadiene-1,2-diol + NAD+ (R06783, EC 1.14.12.19). Catalysed by 3-phenylpropionate/trans-cinnamate dioxygenase ferredoxin reductase component: FY550_12765.
  2-Carboxy-2,5-dihydro-5-oxofuran-2-acetate => 2-Oxo-2,3-dihydrofuran-5-acetate. 2-Carboxy-2,5-dihydro-5-oxofuran-2-acetate <=> 2-Oxo-2,3-dihydrofuran-5-acetate + CO2 (R03470, EC 4.1.1.44). Catalysed by 4-carboxymuconolactone decarboxylase: FY550_00030, FY550_05545.
  Phenol => 4-Hydroxybenzoate. 4-Hydroxybenzoate <=> Phenol + CO2 (R01238, EC 4.1.1.61). Catalysed by flavin prenyltransferase: FY550_15890.
  epsilon-Caprolactone => 6-Hydroxyhexanoic acid. epsilon-Caprolactone + H2O <=> 6-Hydroxyhexanoic acid (R03751, EC 3.1.1.17). Catalysed by gluconolactonase: FY550_05850, FY550_15270.
  Phenylpropanoate => cis-3-(Carboxy-ethyl)-3,5-cyclo-hexadiene-1,2-diol. Phenylpropanoate + Oxygen + NADH + H+ <=> cis-3-(Carboxy-ethyl)-3,5-cyclo-hexadiene-1,2-diol + NAD+ (R06782, EC 1.14.12.19). Catalysed by 3-phenylpropionate/trans-cinnamate dioxygenase ferredoxin reductase component: FY550_12765.
  1-Hydroxymethylnaphthalene => 1-Naphthaldehyde. 1-Hydroxymethylnaphthalene + NAD+ <=> 1-Naphthaldehyde + NADH + H+ (R06917, EC 1.1.1.1). Catalysed by S-(hydroxymethyl)glutathione dehydrogenase / alcohol dehydrogenase: FY550_05405; alcohol dehydrogenase, propanol-preferring: adhP (FY550_11680), FY550_16205.
  (2-Naphthyl)methanol => 2-Naphthaldehyde. (2-Naphthyl)methanol + NAD+ <=> 2-Naphthaldehyde + NADH + H+ (R06927, EC 1.1.1.1). Catalysed by S-(hydroxymethyl)glutathione dehydrogenase / alcohol dehydrogenase: FY550_05405; alcohol dehydrogenase, propanol-preferring: adhP, FY550_16205.
